(5Z)-dodecenoate biosynthesis I in an organism or community that the file does not name
Subsystem of Cecum.out.p_ctg.gfa.seq.fa.len.linear.fa.bin.762 (ParkinsonLab/ChickenGIT_modeling), a genome-scale metabolic model of an organism or community that the file does not name. It holds 45 reactions and 5 genes.

1. Dodecanoyl-[acyl-carrier protein]:malonyl-CoA C-acyltransferase(decarboxylating, oxoacyl- and enoyl-reducing), EC 2.3.1.85, 2.3.1.86
   H+ + NADH + (2E)-Dodecenoyl-[acp] → NAD + Dodecanoyl-ACP  (cytosol)
   Genes: sequence_2_485817_487370 or sequence_2_850500_851165 or sequence_2_856908_857672

2. dodecanoyl-[acyl-carrier-protein]:malonyl-[acyl-carrier-protein] C-acyltransferase (decarboxylating), EC 2.3.1.179, 2.3.1.41
   H+ + Dodecanoyl-ACP + Malonyl-acyl-carrierprotein- → CO2 + 3-oxotetradecanoyl-acp + ACP  (cytosol)
   Genes: sequence_2_485817_487370 or sequence_2_848265_849179 or sequence_2_850500_851165 or sequence_2_851196_852434

3. (3R)-3-Hydroxybutanoyl-[acyl-carrier-protein] hydro-lyase, EC 4.2.1.59, 4.2.1.58, 4.2.1.60, 4.2.1.61
   (R)-3-Hydroxybutanoyl-[acyl-carrier protein] → H2O + But-2-enoyl-[acyl-carrier protein]  (cytosol)

4. Butyryl-[acyl-carrier protein]:malonyl-CoA C-acyltransferase(decarboxylating, oxoacyl- and enoyl-reducing), EC 2.3.1.85, 2.3.1.86
   H+ + NADH + But-2-enoyl-[acyl-carrier protein] → NAD + Butyryl-ACP  (cytosol)
   Genes: sequence_2_485817_487370 or sequence_2_850500_851165 or sequence_2_856908_857672

5. butyryl-[acyl-carrier protein]:malonyl-[acyl-carrier-protein] C-acyltransferase (decarboxylating), EC 2.3.1.179, 2.3.1.41
   H+ + Butyryl-ACP + Malonyl-acyl-carrierprotein- → CO2 + 3-Oxohexanoyl-[acp] + ACP  (cytosol)
   Genes: sequence_2_485817_487370 or sequence_2_848265_849179 or sequence_2_850500_851165 or sequence_2_851196_852434

6. 3-hydroxyacyl-[acyl-carrier-protein] dehydratase (n-C4:0), EC 4.2.1.59, 4.2.1.58, 4.2.1.60, 4.2.1.61
   (R)-3-Hydroxyacyl-[acyl-carrier protein] ⇌ H2O + But-2-enoyl-[acyl-carrier protein]  (cytosol)

7. (3R)-3-Hydroxybutanoyl-[acyl-carrier-protein] hydro-lyase, EC 2.3.1.85, 2.3.1.86
   D-3-Hydroxyhexanoyl-[acp] ⇌ H2O + (2E)-Hexenoyl-[acp]  (cytosol)
   Genes: sequence_2_485817_487370 or sequence_2_850500_851165

8. Hexanoyl-[acyl-carrier protein]:malonyl-CoA C-acyltransferase(decarboxylating, oxoacyl- and enoyl-reducing), EC 2.3.1.85, 2.3.1.86
   H+ + NADH + (2E)-Hexenoyl-[acp] → NAD + Hexanoyl-ACP  (cytosol)
   Genes: sequence_2_485817_487370 or sequence_2_850500_851165 or sequence_2_856908_857672

9. hexanoyl-[acyl-carrier protein]:malonyl-[acyl-carrier-protein] C-acyltransferase (decarboxylating), EC 2.3.1.179, 2.3.1.41
   H+ + Hexanoyl-ACP + Malonyl-acyl-carrierprotein- → CO2 + 3-oxooctanoyl-acp + ACP  (cytosol)
   Genes: sequence_2_485817_487370 or sequence_2_848265_849179 or sequence_2_850500_851165 or sequence_2_851196_852434

10. (3R)-3-Hydroxypalmitoyl-[acyl-carrier-protein] hydro-lyase, EC 2.3.1.85, 2.3.1.86
   R-3-hydroxypalmitoyl-acyl-carrierprotein- ⇌ H2O + (2E)-Hexadecenoyl-[acp]  (cytosol)
   Genes: sequence_2_485817_487370 or sequence_2_850500_851165

11. Hexadecanoyl-[acyl-carrier protein]:malonyl-CoA C-acyltransferase(decarboxylating, oxoacyl- and enoyl-reducing), EC 2.3.1.85, 2.3.1.86
   H+ + NADH + (2E)-Hexadecenoyl-[acp] → NAD + hexadecanoyl-acp  (cytosol)
   Genes: sequence_2_485817_487370 or sequence_2_850500_851165 or sequence_2_856908_857672

12. trans hexadecenoyl-[acp] reductase, EC 1.3.1.9
   H+ + NADH + (2E)-Hexadecenoyl-[acp] → NAD + Palmitoyl-ACP  (cytosol)
   Genes: sequence_2_856908_857672

13. 3-oxoacyl-[acyl-carrier-protein] synthase (n-C18:0), EC 2.3.1.179, 2.3.1.41
   H+ + Malonyl-acyl-carrierprotein- + Palmitoyl-ACP → CO2 + ACP + 3-Oxooctadecanoyl-[acyl-carrier protein]  (cytosol)
   Genes: sequence_2_851196_852434

14. (3R)-3-Hydroxybutanoyl-[acyl-carrier-protein] hydro-lyase, EC 2.3.1.85, 2.3.1.86
   (R)-3-Hydroxydecanoyl-[acyl-carrier protein] ⇌ H2O + (2E)-Decenoyl-[acp]  (cytosol)
   Genes: sequence_2_485817_487370 or sequence_2_850500_851165

15. Decanoyl-[acyl-carrier protein]:malonyl-CoA C-acyltransferase(decarboxylating, oxoacyl- and enoyl-reducing), EC 2.3.1.85, 2.3.1.86
   H+ + NADH + (2E)-Decenoyl-[acp] → NAD + Decanoyl-ACP  (cytosol)
   Genes: sequence_2_485817_487370 or sequence_2_850500_851165 or sequence_2_856908_857672

16. Decanoyl-[acyl-carrier protein]:malonyl-[acyl-carrier-protein] C-acyltransferase (decarboxylating), EC 2.3.1.179, 2.3.1.41
   H+ + Decanoyl-ACP + Malonyl-acyl-carrierprotein- → CO2 + 3-oxododecanoyl-acp + ACP  (cytosol)
   Genes: sequence_2_485817_487370 or sequence_2_848265_849179 or sequence_2_850500_851165 or sequence_2_851196_852434

17. (3R)-3-Hydroxybutanoyl-[acyl-carrier-protein] hydro-lyase, EC 2.3.1.85, 2.3.1.86
   (R)-3-Hydroxyoctanoyl-[acyl-carrier protein] → H2O + (2E)-Octenoyl-[acp]  (cytosol)
   Genes: sequence_2_485817_487370 or sequence_2_850500_851165

18. Octanoyl-[acyl-carrier protein]:malonyl-CoA C-acyltransferase(decarboxylating, oxoacyl- and enoyl-reducing), EC 2.3.1.85, 2.3.1.86
   H+ + NADH + (2E)-Octenoyl-[acp] → NAD + Octanoyl-ACP  (cytosol)
   Genes: sequence_2_485817_487370 or sequence_2_850500_851165 or sequence_2_856908_857672

19. Octanoyl-[acyl-carrier protein]:malonyl-[acyl-carrier-protein] C-acyltransferase (decarboxylating), EC 2.3.1.179, 2.3.1.41
   H+ + Octanoyl-ACP + Malonyl-acyl-carrierprotein- → CO2 + 3-oxodecanoyl-acp + ACP  (cytosol)
   Genes: sequence_2_485817_487370 or sequence_2_848265_849179 or sequence_2_850500_851165 or sequence_2_851196_852434

20. (3R)-3-Hydroxypalmitoyl-[acyl-carrier-protein] hydro-lyase, EC 2.3.1.85, 2.3.1.86
   HMA ⇌ H2O + (2E)-Tetradecenoyl-[acp]  (cytosol)
   Genes: sequence_2_485817_487370 or sequence_2_850500_851165

21. Tetradecanoyl-[acyl-carrier protein]:malonyl-CoA C-acyltransferase(decarboxylating, oxoacyl- and enoyl-reducing), EC 2.3.1.85, 2.3.1.86
   H+ + NADH + (2E)-Tetradecenoyl-[acp] → NAD + Myristoyl-ACP  (cytosol)
   Genes: sequence_2_485817_487370 or sequence_2_850500_851165 or sequence_2_856908_857672

22. Tetradecanoyl-[acyl-carrier protein]:malonyl-[acyl-carrier-protein] C-acyltransferase (decarboxylating), EC 2.3.1.179, 2.3.1.41
   H+ + Myristoyl-ACP + Malonyl-acyl-carrierprotein- → CO2 + 3-oxohexadecanoyl-acp + ACP  (cytosol)
   Genes: sequence_2_485817_487370 or sequence_2_848265_849179 or sequence_2_850500_851165 or sequence_2_851196_852434

23. acyl-[acyl-carrier-protein]:NAD+ oxidoreductase, EC 1.3.1.9
   H+ + NADH + trans-2,3-Dehydroacyl-[acyl-carrier protein] → NAD + Acyl-[acyl-carrier protein]  (cytosol)
   Genes: sequence_2_856908_857672

24. (3R)-3-Hydroxypalmitoyl-[acyl-carrier protein] hydro-lyase, EC 4.2.1.59, 4.2.1.58, 4.2.1.60, 4.2.1.61
   R-3-hydroxypalmitoyl-acyl-carrierprotein- ⇌ H2O + 2-Hexadecenoyl-[acyl-carrier protein]  (cytosol)

25. rxn07579, EC 1.3.1.9
   H+ + NADH + (2E)-Octadecenoyl-[acp] → NAD + Stearoyl-[acyl-carrier protein]  (cytosol)
   Genes: sequence_2_856908_857672

26. 3-hydroxyacyl-[acyl-carrier-protein] dehydratase (n-C12:1), EC 4.2.1.59, 4.2.1.58, 4.2.1.60, 4.2.1.61
   (R)-3-hydroxy-cis-dodec-5-enoyl-[acyl-carrier protein] → H2O + trans-3-cis-5-dodecenoyl-[acyl-carrier protein]  (cytosol)

27. enoyl-[acyl-carrier-protein] reductase (NADH) (n-C12:1), EC 1.3.1.9
   H+ + NADH + trans-3-cis-5-dodecenoyl-[acyl-carrier protein] ⇌ NAD + cis-dodec-5-enoyl-[acyl-carrier protein]  (cytosol)
   Genes: sequence_2_856908_857672

28. 3-oxoacyl-[acyl-carrier-protein] synthase (n-C14:1), EC 2.3.1.179, 2.3.1.41
   H+ + Malonyl-acyl-carrierprotein- + cis-dodec-5-enoyl-[acyl-carrier protein] → CO2 + ACP + 3-oxo-cis-myristol-7-eoyl-[acyl-carrier protein]  (cytosol)
   Genes: sequence_2_851196_852434

29. 3-hydroxyacyl-[acyl-carrier-protein] dehydratase (n-C14:1), EC 4.2.1.59, 4.2.1.58, 4.2.1.60, 4.2.1.61
   (R)-3-hydroxy-cis-myristol-7-eoyl-[acyl-carrier protein] → H2O + trans-3-cis-7-myristoleoyl-[acyl-carrier protein]  (cytosol)

30. enoyl-[acyl-carrier-protein] reductase (NADH) (n-C14:1), EC 1.3.1.9
   H+ + NADH + trans-3-cis-7-myristoleoyl-[acyl-carrier protein] ⇌ NAD + Tetradecenoyl-ACP  (cytosol)
   Genes: sequence_2_856908_857672

31. 3-oxoacyl-[acyl-carrier-protein] synthase (n-C16:1), EC 2.3.1.179, 2.3.1.41
   H+ + Malonyl-acyl-carrierprotein- + Tetradecenoyl-ACP → CO2 + ACP + 3-oxo-cis-palm-9-eoyl-[acyl-carrier protein]  (cytosol)
   Genes: sequence_2_851196_852434

32. 3-hydroxyacyl-[acyl-carrier-protein] dehydratase (n-C16:1), EC 4.2.1.59, 4.2.1.58, 4.2.1.60, 4.2.1.61
   (R)-3-hydroxy-cis-palm-9-eoyl-[acyl-carrier protein] → H2O + trans-3-cis-9-palmitoleoyl-[acyl-carrier protein]  (cytosol)

33. enoyl-[acyl-carrier-protein] reductase (NADH) (n-C16:1), EC 1.3.1.9
   H+ + NADH + trans-3-cis-9-palmitoleoyl-[acyl-carrier protein] ⇌ NAD + Hexadecenoyl-ACP  (cytosol)
   Genes: sequence_2_856908_857672

34. 3-oxoacyl-[acyl-carrier-protein] synthase (n-C18:1), EC 2.3.1.179, 2.3.1.41
   H+ + Malonyl-acyl-carrierprotein- + Hexadecenoyl-ACP → CO2 + ACP + 3-oxo-cis-vacc-11-enoyl-[acyl-carrier protein]  (cytosol)
   Genes: sequence_2_851196_852434

35. 3-hydroxyacyl-[acyl-carrier-protein] dehydratase (n-C18:0), EC 4.2.1.59, 4.2.1.58, 4.2.1.60, 4.2.1.61
   R-3-Hydroxyoctadecanoyl-acyl-carrierprotein- → H2O + trans-octadec-2-enoyl-[acyl-carrier protein]  (cytosol)

36. 3-hydroxyacyl-[acyl-carrier-protein] dehydratase (n-C18:1), EC 4.2.1.59, 4.2.1.58, 4.2.1.60, 4.2.1.61
   (R)-3-hydroxy-cis-vacc-11-enoyl-[acyl-carrier protein] → H2O + trans-3-cis-11-vacceoyl-[acyl-carrier protein]  (cytosol)

37. enoyl-[acyl-carrier-protein] reductase (NADH) (n-C18:1), EC 1.3.1.9
   H+ + NADH + trans-3-cis-11-vacceoyl-[acyl-carrier protein] ⇌ NAD + Octadecenoyl-ACP  (cytosol)
   Genes: sequence_2_856908_857672

38. 3-oxoacyl-[acyl-carrier-protein] synthase (n-C12:1), EC 2.3.1.179, 2.3.1.41
   H+ + Malonyl-acyl-carrierprotein- + cis-dec-3-enoyl-[acyl-carrier protein] → CO2 + ACP + 3-oxo-cis-dodec-5-enoyl-[acyl-carrier protein]  (cytosol)
   Genes: sequence_2_851196_852434

39. b-ketoacyl synthetase (Iso-C14:0), EC 2.3.1.179, 2.3.1.41
   12 H+ + 8 NADPH + 4 Malonyl-acyl-carrierprotein- + Iso-C6:0 ACP → 4 H2O + 4 CO2 + 8 NADP + 4 ACP + Iso-C14:0 ACP  (cytosol)
   Genes: sequence_2_851196_852434

40. b-ketoacyl synthetase (Iso-C15:0), EC 2.3.1.179, 2.3.1.41
   12 H+ + 8 NADPH + 4 Malonyl-acyl-carrierprotein- + Iso-C7:0 ACP → 4 H2O + 4 CO2 + 8 NADP + 4 ACP + iso-C15:0 ACP  (cytosol)
   Genes: sequence_2_851196_852434

41. b-ketoacyl synthetase (C15:0), EC 2.3.1.179, 2.3.1.41
   15 H+ + 10 NADPH + 5 Malonyl-acyl-carrierprotein- + Fatty Acid (n-C5:0 ACP) → 5 H2O + 5 CO2 + 10 NADP + 5 ACP + pentadecanoyl-ACP (n-C15:0ACP)  (cytosol)
   Genes: sequence_2_851196_852434

42. b-ketoacyl synthetase (Iso-C16:0), EC 2.3.1.179, 2.3.1.41
   15 H+ + 10 NADPH + 5 Malonyl-acyl-carrierprotein- + Iso-C6:0 ACP → 5 H2O + 5 CO2 + 10 NADP + 5 ACP + Iso-C16:0 ACP  (cytosol)
   Genes: sequence_2_851196_852434

43. b-ketoacyl synthetase (C17:0), EC 2.3.1.179, 2.3.1.41
   18 H+ + 12 NADPH + 6 Malonyl-acyl-carrierprotein- + Fatty Acid (n-C5:0 ACP) → 6 H2O + 6 CO2 + 12 NADP + 6 ACP + heptadecanoyl-ACP (n-C17:0ACP)  (cytosol)
   Genes: sequence_2_851196_852434

44. MALONYL-ACPDECARBOX-RXN, EC 2.3.1.179, 2.3.1.41
   H+ + Malonyl-acyl-carrierprotein- → CO2 + Acetyl-ACP  (cytosol)
   Genes: sequence_2_851196_852434

45. Acyl-[acyl-carrier-protein]:malonyl-[acyl-carrier-protein] C-acyltransferase (decarboxylating), EC 2.3.1.179, 2.3.1.41
   H+ + Malonyl-acyl-carrierprotein- + Acetyl-ACP → CO2 + Acetoacetyl-ACP + ACP  (cytosol)
   Genes: sequence_2_485817_487370 or sequence_2_848265_849179 or sequence_2_850500_851165 or sequence_2_851196_852434